Propanoate metabolism in Yoonia vestfoldensis
Subsystem of Yoonia_vestfoldensis (zimmermann-kogadeeva-group/Practical_Metabolic_modelling), a genome-scale metabolic model of Yoonia vestfoldensis. It holds 4 reactions and 2 genes.
The model file names no subsystems; reactions are grouped by the subsystem or pathway that their identifiers have in BiGG, VMH, KEGG or MetaCyc, so a group may be only a fragment of its pathway.

reaction | equation | compartment | EC | gene rule | PMID
ACS2: Acetyl-CoA synthase (propionate) | ATP + CoA + Propionate (n-C3:0) => AMP + Propanoyl-CoA + Diphosphate | cytosol | 6.2.1.17 | 314232_SAMN02436109_GCA_000152785_01839 | -
PACPT_1 | CoA + Propionyladenylate <=> AMP + Propanoyl-CoA | cytosol | - | 314232_SAMN02436109_GCA_000152785_02107 | -
APAT_1 | ATP + Propionate (n-C3:0) <=> Propionyladenylate + Diphosphate | cytosol | - | 314232_SAMN02436109_GCA_000152785_02107 | -
MMTSAO: (S)-Methylmalonate semialdehyde:NAD+ oxidoreductase (CoA-propanoylating) | CoA + (S)-Methylmalonate semialdehyde + NAD+ => CO2 + NADH + Propanoyl-CoA | cytosol | 1.2.1.27 | - | -